Membrane Lipid Metabolism in Mycobacterium komanii GPK 1020
Subsystem of EMBL GEMs Mycobacterium komanii GPK 1020, a genome-scale metabolic model of Mycobacterium komanii GPK 1020. It holds 41 reactions and 38 genes.
The model file names no subsystems; reactions are grouped by the subsystem or pathway that their identifiers have in BiGG, VMH, KEGG or MetaCyc, so a group may be only a fragment of its pathway.

1. Acetyl-CoA acyltransferase (hexadecanoyl-CoA), (r) (ACACT8r)
   3-Oxooctadecanoyl-CoA + CoA ⇌ Acetyl-CoA + Palmitoyl-CoA (n-C16:0CoA)  (cytosol)
   Genes: WP_090273685.1 or WP_090277115.1 or WP_090277631.1 or WP_090278001.1 or WP_090278934.1 or WP_090279780.1

2. Acetyl-CoA C-acetyltransferase (ACACT1r), EC 2.3.1.9
   2 Acetyl-CoA ⇌ Acetoacetyl-CoA + CoA  (cytosol)
   Genes: WP_090273663.1 or WP_090273685.1 or WP_090275522.1 or WP_090277103.1 or WP_090277115.1 or WP_090277631.1 or WP_090278001.1 or WP_090279780.1 or WP_090280694.1

3. 3-ketoacyl-CoA thiolase (KAT1), EC 2.3.1.9
   Acetoacetyl-CoA + CoA → 2 Acetyl-CoA  (cytosol)
   Genes: WP_090277631.1 or WP_090278001.1 or WP_090278934.1

4. Acetyl-CoA C-acyltransferase (butanoyl-CoA) (r) (ACACT2r), EC 2.3.1.9
   Acetyl-CoA + Butanoyl-CoA ⇌ 3-Oxohexanoyl-CoA + CoA  (cytosol)
   Genes: WP_090273685.1 or WP_090277115.1 or WP_090277631.1 or WP_090278001.1 or WP_090279780.1 or WP_090280694.1

5. Acetyl-CoA C-acyltransferase (hexanoyl-CoA) (r) (ACACT3r), EC 2.3.1.9
   Acetyl-CoA + Hexanoyl-CoA (n-C6:0CoA) ⇌ 3-Oxooctanoyl-CoA + CoA  (cytosol)
   Genes: WP_090273685.1 or WP_090277115.1 or WP_090277631.1 or WP_090278001.1 or WP_090279780.1 or WP_090280694.1

6. Acetyl-CoA C-acyltransferase (octanoyl-CoA) (r) (ACACT4r), EC 2.3.1.9
   Acetyl-CoA + Octanoyl-CoA (n-C8:0CoA) ⇌ 3-Oxodecanoyl-CoA + CoA  (cytosol)
   Genes: WP_090273685.1 or WP_090277115.1 or WP_090277631.1 or WP_090278001.1 or WP_090279780.1 or WP_090280694.1

7. Acetyl-CoA C-acyltransferase (dodecanoyl-CoA) (r) (ACACT6r), EC 2.3.1.9
   Acetyl-CoA + Dodecanoyl-CoA (n-C12:0CoA) ⇌ 3-Oxotetradecanoyl-CoA + CoA  (cytosol)
   Genes: WP_090273685.1 or WP_090277115.1 or WP_090277631.1 or WP_090278001.1 or WP_090279780.1 or WP_090280694.1

8. Acetyl-CoA C-acyltransferase (tetradecanoyl-CoA) (r) (ACACT7r), EC 2.3.1.9
   Acetyl-CoA + Tetradecanoyl-CoA (n-C14:0CoA) ⇌ 3-Oxohexadecanoyl-CoA + CoA  (cytosol)
   Genes: WP_090273685.1 or WP_090277115.1 or WP_090277631.1 or WP_090278001.1 or WP_090279780.1 or WP_090280694.1

9. Acetyl-CoA carboxylase (ACCOAC), EC 6.4.1.2
   Acetyl-CoA + ATP + Bicarbonate → ADP + H+ + Malonyl-CoA + Phosphate  (cytosol)
   Genes: (WP_090275720.1 and WP_090281645.1) or (WP_090281645.1 and WP_090281646.1)

10. Malonyl-CoA-ACP transacylase (MCOATA), EC 2.3.1.86
   Acyl carrier protein + Malonyl-CoA ⇌ CoA + Malonyl-[acyl-carrier protein]  (cytosol)
   Genes: WP_090277817.1 or WP_090279214.1

11. Beta-ketoacyl-ACP synthase (KAS14), EC 2.3.1.86
   Acetyl-ACP + H+ + Malonyl-[acyl-carrier protein] → Acyl carrier protein + Acetoacetyl-ACP + CO2  (cytosol)
   Genes: WP_090280526.1

12. Acetyl-CoA ACP transacylase (ACOATA), EC 2.3.1.86
   Acyl carrier protein + Acetyl-CoA ⇌ Acetyl-ACP + CoA  (cytosol)
   Genes: WP_090278596.1 or WP_090280524.1 or WP_090280526.1

13. Beta-ketoacyl-ACP synthase (2) (KAS15), EC 2.3.1.180
   Acetyl-CoA + H+ + Malonyl-[acyl-carrier protein] → Acetoacetyl-ACP + CO2 + CoA  (cytosol)
   Genes: WP_090278596.1 or WP_090280524.1 or WP_090280526.1

14. Malonyl-ACP decarboxylase (MACPD), EC 4.1.1.87
   H+ + Malonyl-[acyl-carrier protein] → Acetyl-ACP + CO2  (cytosol)
   Genes: WP_090280526.1

15. Acyl-CoA dehydrogenase (hexadecanoyl-CoA) (ACOAD7f), EC 1.3.99.3
   FAD + Palmitoyl-CoA (n-C16:0CoA) ⇌ FADH2 + Trans-Hexadec-2-enoyl-CoA  (cytosol)
   Genes: WP_090273682.1 or WP_090273687.1 or WP_090276910.1 or WP_090277041.1 or WP_090277262.1 or WP_090277617.1 or WP_090277684.1

16. 3-cis-2-trans-enoyl-CoA isomerase (CTECOAI7), EC 5.3.3.8
   Hexadecenoyl-CoA (n-C16:1CoA) ⇌ Trans-Hexadec-2-enoyl-CoA  (cytosol)
   Genes: WP_064404703.1 or WP_090273900.1 or WP_090275338.1 or WP_090277114.1 or WP_090277558.1 or WP_090278697.1 or WP_090281547.1

17. 3-hydroxyacyl-CoA dehydratase (3-hydroxyhexadecanoyl-CoA) (ECOAH7), EC 4.2.1.74
   (S)-3-Hydroxyhexadecanoyl-CoA ⇌ H2O + Trans-Hexadec-2-enoyl-CoA  (cytosol)
   Genes: WP_064404703.1 or WP_090273507.1 or WP_090273900.1 or WP_090275338.1 or WP_090277114.1 or WP_090277558.1 or WP_090278697.1 or WP_090279869.1 or WP_090280685.1 or WP_090281547.1

18. Acyl-CoA dehydrogenase (butanoyl-CoA) (ACOAD1f), EC 1.3.99.3
   Butanoyl-CoA + FAD ⇌ Crotonoyl-CoA + FADH2  (cytosol)
   Genes: WP_090273682.1 or WP_090273687.1 or WP_090276910.1 or WP_090277041.1 or WP_090277262.1 or WP_090277617.1 or WP_090277684.1 or WP_090279363.1

19. 3-hydroxyacyl-CoA dehydratase (3-hydroxybutanoyl-CoA) (ECOAH1), EC 4.2.1.55
   (S)-3-Hydroxybutanoyl-CoA ⇌ Crotonoyl-CoA + H2O  (cytosol)
   Genes: WP_064404703.1 or WP_090273507.1 or WP_090273900.1 or WP_090275338.1 or WP_090276717.1 or WP_090277114.1 or WP_090277558.1 or WP_090278697.1 or WP_090280685.1 or WP_090281547.1

20. Acyl-CoA dehydrogenase (hexanoyl-CoA) (ACOAD2f), EC 1.3.99.3
   FAD + Hexanoyl-CoA (n-C6:0CoA) ⇌ FADH2 + Trans-Hex-2-enoyl-CoA  (cytosol)
   Genes: WP_090273682.1 or WP_090273687.1 or WP_090276910.1 or WP_090277041.1 or WP_090277262.1 or WP_090277617.1 or WP_090277684.1 or WP_090279363.1

21. 3-hydroxyacyl-CoA dehydratase (3-hydroxyhexanoyl-CoA) (ECOAH2), EC 4.2.1.74
   (S)-3-Hydroxyhexanoyl-CoA ⇌ H2O + Trans-Hex-2-enoyl-CoA  (cytosol)
   Genes: WP_064404703.1 or WP_090273507.1 or WP_090273900.1 or WP_090275338.1 or WP_090277114.1 or WP_090277558.1 or WP_090278697.1 or WP_090279869.1 or WP_090280685.1 or WP_090281547.1

22. Acyl-CoA dehydrogenase (octanoyl-CoA) (ACOAD3f), EC 1.3.99.3
   FAD + Octanoyl-CoA (n-C8:0CoA) ⇌ FADH2 + Trans-Oct-2-enoyl-CoA  (cytosol)
   Genes: WP_090273682.1 or WP_090273687.1 or WP_090276910.1 or WP_090277041.1 or WP_090277262.1 or WP_090277617.1 or WP_090277684.1

23. 3-hydroxyacyl-CoA dehydratase (3-hydroxyoctanoyl-CoA) (ECOAH3), EC 4.2.1.74
   (S)-3-Hydroxyoctanoyl-CoA ⇌ H2O + Trans-Oct-2-enoyl-CoA  (cytosol)
   Genes: WP_064404703.1 or WP_090273507.1 or WP_090273900.1 or WP_090275338.1 or WP_090277114.1 or WP_090277558.1 or WP_090278697.1 or WP_090279869.1 or WP_090280685.1 or WP_090281547.1

24. Acyl-CoA dehydrogenase (dodecanoyl-CoA) (ACOAD5f), EC 1.3.99.3
   Dodecanoyl-CoA (n-C12:0CoA) + FAD → Trans-Dodec-2-enoyl-CoA + FADH2  (cytosol)
   Genes: WP_090273682.1 or WP_090273687.1 or WP_090276910.1 or WP_090277041.1 or WP_090277262.1 or WP_090277617.1 or WP_090277684.1

25. 3-hydroxyacyl-CoA dehydratase (3-hydroxydodecanoyl-CoA) (ECOAH5), EC 4.2.1.74
   (S)-3-Hydroxydodecanoyl-CoA ⇌ Trans-Dodec-2-enoyl-CoA + H2O  (cytosol)
   Genes: WP_064404703.1 or WP_090273900.1 or WP_090275338.1 or WP_090277114.1 or WP_090277558.1 or WP_090278697.1 or WP_090280685.1 or WP_090281547.1

26. Acyl-CoA dehydrogenase (tetradecanoyl-CoA) (ACOAD6f), EC 1.3.99.3
   FAD + Tetradecanoyl-CoA (n-C14:0CoA) ⇌ FADH2 + Trans-Tetradec-2-enoyl-CoA  (cytosol)
   Genes: WP_090273682.1 or WP_090273687.1 or WP_090276910.1 or WP_090277041.1 or WP_090277262.1 or WP_090277617.1 or WP_090277684.1

27. 3-cis-2-trans-enoyl-CoA isomerase (CTECOAI6), EC 5.3.3.8
   Tetradecenoyl-CoA (n-C14:1CoA) ⇌ Trans-Tetradec-2-enoyl-CoA  (cytosol)
   Genes: WP_064404703.1 or WP_090273900.1 or WP_090275338.1 or WP_090277114.1 or WP_090277558.1 or WP_090278697.1 or WP_090281547.1

28. 3-hydroxyacyl-CoA dehydratase (3-hydroxytetradecanoyl-CoA) (ECOAH6), EC 4.2.1.74
   (S)-3-Hydroxytetradecanoyl-CoA ⇌ H2O + Trans-Tetradec-2-enoyl-CoA  (cytosol)
   Genes: WP_064404703.1 or WP_090273507.1 or WP_090273900.1 or WP_090275338.1 or WP_090277114.1 or WP_090277558.1 or WP_090278697.1 or WP_090279869.1 or WP_090280685.1 or WP_090281547.1

29. Acyl-CoA dehydrogenase (octadecanoyl-CoA) (ACOAD8f)
   FAD + Stearoyl-CoA (n-C18:0CoA) ⇌ FADH2 + Trans-Octadec-2-enoyl-CoA  (cytosol)
   Genes: WP_090273682.1 or WP_090273687.1 or WP_090276910.1 or WP_090277041.1 or WP_090277262.1 or WP_090277617.1 or WP_090277684.1

30. 3-cis-2-trans-enoyl-CoA isomerase (CTECOAI8), EC 5.3.3.8
   Octadecenoyl-CoA (n-C18:1CoA) ⇌ Trans-Octadec-2-enoyl-CoA  (cytosol)
   Genes: WP_064404703.1 or WP_090273900.1 or WP_090275338.1 or WP_090277114.1 or WP_090277558.1 or WP_090278697.1 or WP_090281547.1

31. 3-hydroxyacyl-CoA dehydratase (3-hydroxyoctadecanoyl-CoA) (ECOAH8), EC 4.2.1.134
   (S)-3-Hydroxyoctadecanoyl-CoA ⇌ H2O + Trans-Octadec-2-enoyl-CoA  (cytosol)
   Genes: WP_064404703.1 or WP_090273900.1 or WP_090275338.1 or WP_090277114.1 or WP_090277558.1 or WP_090278697.1 or WP_090281547.1

32. 3-hydroxyacyl-CoA dehydratase (3-hydroxydecanoyl-CoA) (ECOAH4), EC 4.2.1.74
   (S)-3-Hydroxydecanoyl-CoA ⇌ Trans-Dec-2-enoyl-CoA + H2O  (cytosol)
   Genes: WP_064404703.1 or WP_090273507.1 or WP_090273900.1 or WP_090275338.1 or WP_090277114.1 or WP_090277558.1 or WP_090278697.1 or WP_090279869.1 or WP_090280685.1 or WP_090281547.1

33. Acyl-CoA dehydrogenase (decanoyl-CoA) (ACOAD4f), EC 1.3.99.3
   Decanoyl-CoA (n-C10:0CoA) + FAD ⇌ Trans-Dec-2-enoyl-CoA + FADH2  (cytosol)
   Genes: WP_090273682.1 or WP_090273687.1 or WP_090276910.1 or WP_090277041.1 or WP_090277262.1 or WP_090277617.1 or WP_090277684.1

34. 3-hydroxyacyl-CoA dehydrogenase (acetoacetyl-CoA) (HACD1i), EC 1.1.1.35
   (S)-3-Hydroxybutanoyl-CoA + NAD+ → Acetoacetyl-CoA + H+ + NADH  (cytosol)
   Genes: WP_090276717.1 or WP_090278019.1

35. 3-hydroxyacyl-CoA dehydrogenase (3-oxohexanoyl-CoA) (HACD2i), EC 1.1.1.35
   (S)-3-Hydroxyhexanoyl-CoA + NAD+ → 3-Oxohexanoyl-CoA + H+ + NADH  (cytosol)
   Genes: WP_090278019.1

36. 3-hydroxyacyl-CoA dehydrogenase (3-oxooctanoyl-CoA) (HACD3i), EC 1.1.1.35
   (S)-3-Hydroxyoctanoyl-CoA + NAD+ → 3-Oxooctanoyl-CoA + H+ + NADH  (cytosol)
   Genes: WP_090278019.1

37. 3-hydroxyacyl-CoA dehydrogenase (3-oxodecanoyl-CoA) (HACD4i), EC 1.1.1.35
   (S)-3-Hydroxydecanoyl-CoA + NAD+ → 3-Oxodecanoyl-CoA + H+ + NADH  (cytosol)
   Genes: WP_090278019.1

38. 3-hydroxyacyl-CoA dehydrogenase (3-oxododecanoyl-CoA) (HACD5i), EC 1.1.1.35
   (S)-3-Hydroxydodecanoyl-CoA + NAD+ → 3-Oxododecanoyl-CoA + H+ + NADH  (cytosol)
   Genes: WP_090278019.1

39. Acetyl-CoA C-acyltransferase (decanoyl-CoA) (r) (ACACT5r), EC 2.3.1.9
   3-Oxododecanoyl-CoA + CoA → Acetyl-CoA + Decanoyl-CoA (n-C10:0CoA)  (cytosol)
   Genes: WP_090273685.1 or WP_090277115.1 or WP_090277631.1 or WP_090278001.1 or WP_090279780.1 or WP_090280694.1

40. 3-hydroxyacyl-CoA dehydrogenase (3-oxotetradecanoyl-CoA) (HACD6i), EC 1.1.1.35
   (S)-3-Hydroxytetradecanoyl-CoA + NAD+ → 3-Oxotetradecanoyl-CoA + H+ + NADH  (cytosol)
   Genes: WP_090278019.1

41. 3-hydroxyacyl-CoA dehydrogenase (3-oxohexadecanoyl-CoA) (HACD7i), EC 1.1.1.35
   (S)-3-Hydroxyhexadecanoyl-CoA + NAD+ → 3-Oxohexadecanoyl-CoA + H+ + NADH  (cytosol)
   Genes: WP_090278019.1

Genes: WP_090273663.1, WP_090273685.1, WP_090275522.1, WP_090277103.1, WP_090277115.1, WP_090277631.1, WP_090278001.1, WP_090279780.1, WP_090280694.1, WP_090278934.1, WP_090275720.1, WP_090281645.1, WP_090281646.1, WP_090273682.1, WP_090273687.1, WP_090276910.1, WP_090277041.1, WP_090277262.1, WP_090277617.1, WP_090277684.1, WP_090279363.1, WP_090278596.1, WP_090280524.1, WP_090280526.1, WP_064404703.1, WP_090273900.1, WP_090275338.1, WP_090277114.1, WP_090277558.1, WP_090278697.1, WP_090281547.1, WP_090273507.1, WP_090276717.1, WP_090280685.1, WP_090279869.1, WP_090278019.1, WP_090277817.1, WP_090279214.1